Glycolysis / Gluconeogenesis in an organism or community that the file does not name
Subsystem of JX_bin_26_pep (JianfengLiu1/Biohydrogen_GEMs_iMeta), a genome-scale metabolic model of an organism or community that the file does not name. It holds 14 reactions and 11 genes.
The model file names no subsystems; reactions are grouped by the subsystem or pathway that their identifiers have in BiGG, VMH, KEGG or MetaCyc, so a group may be only a fragment of its pathway.

- D-Glycerate 2-phosphate <-> H2O + Phosphoenolpyruvate in the cytosol. Enolase (EC 4.2.1.11), encoded by JX_bin_26_GM000276.
- ADP + H+ + Phosphoenolpyruvate -> ATP + Pyruvate in the cytosol. Pyruvate kinase (EC 2.7.1.40), encoded by JX_bin_26_GM000509.
- L-Lactate + NAD+ <-> H+ + NADH + Pyruvate in the cytosol. L-lactate dehydrogenase (EC 1.1.1.27), encoded by JX_bin_26_GM000722.
- CoA + 2 Oxidized ferredoxin + Pyruvate -> Acetyl-CoA + CO2 + 2 Reduced ferredoxin + H+ in the cytosol. Pyruvate-ferredoxin oxidoreductase (EC 1.2.7.1, 1.2.7.11), encoded by JX_bin_26_GM000686.
- D-Fructose 1,6-bisphosphate <-> Dihydroxyacetone phosphate + Glyceraldehyde 3-phosphate in the cytosol. Fructose-bisphosphate aldolase (EC 4.1.2.13), encoded by JX_bin_26_GM000409.
- Dihydroxyacetone phosphate <-> Glyceraldehyde 3-phosphate in the cytosol. Triose-phosphate isomerase (EC 5.3.1.1), encoded by JX_bin_26_GM000450 or JX_bin_26_GM000452.
- Glyceraldehyde 3-phosphate + NAD+ + Phosphate <-> 3-Phospho-D-glyceroyl phosphate + H+ + NADH in the cytosol. Glyceraldehyde-3-phosphate dehydrogenase (EC 1.2.1.12, 1.2.1.59), encoded by JX_bin_26_GM000335.
- 3-Phospho-D-glyceroyl phosphate + H+ + NADPH -> Glyceraldehyde 3-phosphate + NADP+ + Phosphate in the cytosol. Glyceraldehyde-3-phosphate dehydrogenase (NAD(P)+) (phosphorylating) (EC 1.2.1.13, 1.2.1.59), encoded by JX_bin_26_GM000335.
- 3-Phospho-D-glycerate + ATP <-> 3-Phospho-D-glyceroyl phosphate + ADP in the cytosol. Phosphoglycerate kinase (EC 2.7.2.3), encoded by JX_bin_26_GM000452.
- Beta D glucose 6 phosphate <-> D-Fructose 6-phosphate in the cytosol. Glucose 6 phosphate isomerase (EC 5.3.1.9), encoded by JX_bin_26_GM000396.
- D-Glucose 6-phosphate <-> D-Fructose 6-phosphate in the cytosol. Glucose-6-phosphate isomerase (EC 5.3.1.9), encoded by JX_bin_26_GM000396.
- Alpha-D-glucose 6 phosphate <-> D-Fructose 6-phosphate in the cytosol. Glucose-6-phosphateisomerase,glycosome, encoded by JX_bin_26_GM000396.
- ATP + D-Glucose 1-phosphate + H+ -> ADPglucose + Diphosphate in the cytosol. Glucose-1-phosphate adenylyltransferase (EC 2.7.7.27), encoded by JX_bin_26_GM000254.
- D-Glycerate 2-phosphate <-> 3-Phospho-D-glycerate in the cytosol. Phosphoglycerate mutase (EC 5.4.2.1, 5.4.2.11, 5.4.2.12), encoded by JX_bin_26_GM000443.